AGORA2 Mycobacterium abscessus M154: Histidine metabolism
Organism: Mycobacterium abscessus M154
13 reactions and 22 genes.
Reactions are grouped by the subsystem they have in other AGORA2 strains.

- ATP + 5-Phospho-alpha-D-ribose 1-diphosphate → Diphosphate + 1-(5-Phosphoribosyl)-ATP in the cytoplasm. ATP phosphoribosyltransferase (EC 2.4.2.17), encoded by 1162288.3.3321_1.peg.
- Water + 1-(5-Phosphoribosyl)-ATP → proton + Diphosphate + 1-(5-Phosphoribosyl)-AMP in the cytoplasm. phosphoribosyl-ATP pyrophosphatase (EC 3.6.1.31), encoded by 1162288.3.3320_4.peg.
- Water + 1-(5-Phosphoribosyl)-AMP → 1-(5-Phosphoribosyl)-5-[(5-phosphoribosylamino)methylideneamino]imidazole-4-carboxamide in the cytoplasm. phosphoribosyl-AMP cyclohydrolase (EC 3.5.4.19), encoded by 1162288.3.105_5.peg.
- 1-(5-Phosphoribosyl)-5-[(5-phosphoribosylamino)methylideneamino]imidazole-4-carboxamide ⇌ 5-[(5-phospho-1-deoxyribulos-1-ylamino)methylideneamino]-1-(5-phosphoribosyl)imidazole-4-carboxamide in the cytoplasm. 1-(5-phosphoribosyl)-5-[(5-phosphoribosylamino)methylideneamino)imidazole-4-carboxamide isomerase (EC 5.3.1.16), encoded by 1162288.3.108_6.peg.
- L-glutamine + 5-[(5-phospho-1-deoxyribulos-1-ylamino)methylideneamino]-1-(5-phosphoribosyl)imidazole-4-carboxamide → 5-Amino-1-(5-Phospho-D-ribosyl)imidazole-4-carboxamide + D-erythro-1-(Imidazol-4-yl)glycerol 3-phosphate + L-glutamate + proton in the cytoplasm. Imidazole-glycerol-3-phosphate synthase (EC 2.4.2.-), encoded by 1162288.3.109_7.peg.
- D-erythro-1-(Imidazol-4-yl)glycerol 3-phosphate → Water + 3-(Imidazol-4-yl)-2-oxopropyl phosphate in the cytoplasm. imidazoleglycerol-phosphate dehydratase (EC 4.2.1.19), encoded by 1162288.3.110_8.peg.
- 2-Oxoglutarate + L-Histidinol phosphate ⇌ L-glutamate + 3-(Imidazol-4-yl)-2-oxopropyl phosphate in the cytoplasm. Histidinol-phosphate aminotransferase (EC 2.6.1.9), encoded by 1162288.3.111_9.peg.
- Water + L-Histidinol phosphate → L-Histidinol + hydrogenphosphate in the cytoplasm. histidinol-phosphatase (EC 3.1.3.15), encoded by 1162288.3.107_12.peg or 1162288.3.2314_12.peg.
- Water + L-Histidinol + 2 Nicotinamide adenine dinucleotide → 3 proton + L-histidine + 2 Nicotinamide adenine dinucleotide - reduced in the cytoplasm. histidinol dehydrogenase (EC 1.1.1.23), encoded by 1162288.3.112_15.peg.
- L-Histidinol + Nicotinamide adenine dinucleotide ⇌ proton + L-Histidinal + Nicotinamide adenine dinucleotide - reduced in the cytoplasm. L-histidinol:NAD+ oxidoreductase, encoded by UUO_RS0100565.
- Water + L-Histidinal + Nicotinamide adenine dinucleotide → 2 proton + L-histidine + Nicotinamide adenine dinucleotide - reduced in the cytoplasm. L-histidinal:NAD+ oxidoreductase, encoded by UUO_RS0100565.
- Water + imidazole-4-acetaldehyde + Nicotinamide adenine dinucleotide → 2 proton + imidazol-4-ylacetate + Nicotinamide adenine dinucleotide - reduced in the cytoplasm. Imidazole Acetaldeyde Dehydrogenase (EC 1.2.1.3), encoded by UUO_RS0121400 or UUO_RS0122450 or UUO_RS0120140 or UUO_RS0118170 or UUO_RS0112935 or UUO_RS0101215 or UUO_RS0118755 or UUO_RS0101780 or UUO_RS0104205 or UUO_RS0119850.
- Water + Indole-3-acetamide → indole-3-acetate + Ammonium in the cytoplasm. iad[c] amidohydrolase (EC 3.5.1.4), encoded by UUO_RS0101340.

Genes: 1162288.3.3321_1.peg, 1162288.3.112_15.peg, UUO_RS0100565, 1162288.3.107_12.peg, 1162288.3.2314_12.peg, 1162288.3.111_9.peg, 1162288.3.109_7.peg, 1162288.3.110_8.peg, UUO_RS0121400, UUO_RS0122450, UUO_RS0120140, UUO_RS0118170, UUO_RS0112935, UUO_RS0101215, UUO_RS0118755, UUO_RS0101780, UUO_RS0104205, UUO_RS0119850, UUO_RS0101340, 1162288.3.105_5.peg, 1162288.3.3320_4.peg, 1162288.3.108_6.peg